Fusobacterium nucleatum subsp nucleatum ATCC 25586 (Bhagyasri20/ScRNA_seq): NAD Metabolism
Organism: Fusobacterium nucleatum
3 reactions and 2 genes.
The model file names no subsystems; reactions are grouped by the subsystem or pathway that their identifiers have in BiGG, VMH, KEGG or MetaCyc, so a group may be only a fragment of its pathway.

1. Purine-Nucleoside Phosphorylase (PNP), EC 2.4.2, 2.4.2.1
   phosphate + N-Ribosylnicotinamide ⇌ H+ + Nicotinamide + Alpha-D-ribose 1-phosphate  (cytosol)
   Genes: 68766.4.peg.639

2. Nucleotide phosphatase (NP1_r), EC 2.4.2.1
   H+ + Nicotinate + Alpha-D-ribose 1-phosphate ⇌ Nicotinate-D-ribonucleoside + phosphate  (cytosol)
   Genes: 68766.4.peg.639

3. L-aspartate oxidase (ASPO7)
   L-aspartate + FMN → Reduced FMN + H+ + Iminoaspartate  (cytosol)
   Genes: 68766.4.peg.1907

Genes: 68766.4.peg.639, 68766.4.peg.1907